Ubiquinone and other terpenoid-quinone biosynthesis in Catonella morbi ATCC 51271
Subsystem of 592026.3 (emmamglass/ProbioticsAndWomensHealth), a genome-scale metabolic model of Catonella morbi ATCC 51271. It holds 14 reactions and 9 genes.
The model file names no subsystems; reactions are grouped by the subsystem or pathway that their identifiers have in BiGG, VMH, KEGG or MetaCyc, so a group may be only a fragment of its pathway.
Identifiers like adc:FOC79_06110 are KEGG genes, often of other species, which seem to stand in for this genome's matching genes.

- 4-Hydroxybenzoate + Farnesylfarnesylgeraniol -> 3-Octaprenyl-4-hydroxybenzoate + PPi + H+ in the cytosol. All-Trans-Octaprenyl-Diphosphate:4-Hydroxybenzoate 3-Octaprenyltransferase (EC 2.5.1.-, 2.5.1.39), encoded by adc:FOC79_06110.
- Polyprenyl diphosphate + 4-Hydroxybenzoate <-> 4-Hydroxy-3-polyprenylbenzoate + PPi + H+ in the cytosol. Polyisopentenylpyrolinate:4-hydroxybenzoate nonaprenyltransferase (EC 2.5.1.-, 2.5.1.39), encoded by adc:FOC79_06110.
- 2-Polyprenyl-6-methoxy-1,4-benzoquinone + S-Adenosyl-L-methionine <-> 2-Polyprenyl-3-methyl-6-methoxy-1,4-benzoquinone + S-Adenosyl-homocysteine + H+ in the cytosol. R08774 (EC 2.1.1.201), encoded by noa:BKM31_30200.
- 2dmmq7 + S-Adenosyl-L-methionine <-> S-Adenosyl-homocysteine + H+ + mql7 in the cytosol. S-Adenosyl-L-Methione:Demethylmenaquinone Methyltransferase (EC 2.1.1.163), encoded by noa:BKM31_30200.
- Demethylmenaquinol + S-Adenosyl-L-methionine <-> S-Adenosyl-homocysteine + H+ + Menaquinol in the cytosol. S-adenosyl-L-methione:demethylmenaquinol methyltransferase (EC 2.1.1.163), encoded by noa:BKM31_30200.
- 2-Octaprenyl-3-methyl-5-hydroxy-6-methoxy-1,4-benzoquinone + S-Adenosyl-L-methionine <-> Ubiquinone-8 + S-Adenosyl-homocysteine + 3 H+ in the cytosol. R05614 (EC 2.1.1.64), encoded by abao:BEQ56_10890.
- 2-Octaprenyl-6-hydroxyphenol + S-Adenosyl-L-methionine <-> 2-Octaprenyl-6-methoxyphenol + S-Adenosyl-homocysteine + H+ in the cytosol. S-Adenosyl-L-Methionine:3-(All-Trans-Octaprenyl)Benzene-1,2-Diol 2-O-Methyltransferase (EC 2.1.1.222), encoded by abao:BEQ56_10890.
- 3-Polyprenylcatechol + S-Adenosyl-L-methionine <-> 2-Polyprenyl-6-methoxyphenol + S-Adenosyl-homocysteine + H+ in the cytosol. S-Adenosyl-L-Methionine:3-Polyprenylcatechol 1-O-Methyltransferase; (EC 2.1.1.-, 2.1.1.222), encoded by abao:BEQ56_10890.
- 2-Polyprenyl-3-methyl-5-hydroxy-6-methoxy-1,4-benzoquinone + S-Adenosyl-L-methionine <-> S-Adenosyl-homocysteine + Q in the cytosol. R08781 (EC 2.1.1.114, 2.1.1.64), encoded by abao:BEQ56_10890.
- mql7 + NADH + H+ <-> Menaquinol + NAD in the cytosol. Nadh:Menaquinone Oxidoreductase (EC 1.6.5.2), encoded by adc:FOC79_03285 or ssx:SACTE_5530 or adc:FOC79_07010.
- 2-Octaprenyl-6-methoxy-1,4-benzoquinone + S-Adenosyl-L-methionine -> 2-Octaprenyl-3-methyl-6-methoxy-1,4-benzoquinone + S-Adenosyl-homocysteine + H+ in the cytosol. rxn03397_c (EC 2.1.1.201), encoded by noa:BKM31_30200.
- L-Tyrosine + 2-Oxoglutarate <-> p-hydroxyphenylpyruvate + L-Glutamate in the cytosol. Tyrosine Transaminase (EC 2.6.1.1, 2.6.1.5, 2.6.1.57), encoded by mdv:C5Q96_00430 or adc:FOC79_02290.
- 1-4-Dihydroxy-2-naphthoate + Phytyl diphosphate -> Demethylphylloquinone + CO2 + PPi + 2 H+ in the cytosol. rxn04673 (EC 2.5.1.-), encoded by adc:FOC79_06465.
- Demethylphylloquinone + S-Adenosyl-L-methionine -> Vitamin K1 + S-Adenosyl-homocysteine + H+ in the cytosol. rxn04674 (EC 2.1.1.163), encoded by noa:BKM31_30200.

Genes: adc:FOC79_03285, ssx:SACTE_5530, adc:FOC79_07010, adc:FOC79_06110, noa:BKM31_30200, mdv:C5Q96_00430, adc:FOC79_02290, abao:BEQ56_10890, adc:FOC79_06465